B_thetaiotaomicron (behzadk/ParaGEM): Anaplerotic Reactions
Organism: an organism or community that the file does not name
4 reactions and 5 genes.
The model file names no subsystems; reactions are grouped by the subsystem or pathway that their identifiers have in BiGG, VMH, KEGG or MetaCyc, so a group may be only a fragment of its pathway.

1. Malic enzyme (NADP) (ME2), EC 1.1.1.40
   L-Malate + NADP+ => CO2 + NADPH + Pyruvate  (cytosol)
   Genes: AAO77076_1

2. Inorganic diphosphatase (PPA), EC 3.6.1.1
   H2O + Diphosphate => H+ + 2 Phosphate  (cytosol)
   Genes: AAO75647_1 or AAO79108_1 or AAO79455_1

3. Inorganic triphosphatase (PPA2), EC 3.6.1.25
   H2O + Inorganic triphosphate => H+ + Phosphate + Diphosphate  (cytosol)
   Genes: AAO75647_1 or AAO79108_1

4. Phosphoenolpyruvate carboxykinase (PPCK), EC 4.1.1.49
   ATP + Oxaloacetate => ADP + CO2 + Phosphoenolpyruvate  (cytosol)
   Genes: AAO77896_1

Genes: AAO77076_1, AAO75647_1, AAO79108_1, AAO79455_1, AAO77896_1